AGORA2 Bacteroides vulgatus ERR1022358: Starch and sucrose metabolism
Organism: Bacteroides vulgatus ERR1022358
21 reactions and 16 genes.

1. Alpha-Amylase, Extracellular (Glygn2 -> Glygn4), periplasmatic
   glycogen, structure 2 (glycogenin-1,6-{7[1,4-Glc], 4[1,4-Glc]}) + 8 H2O => 8 D-glucose + glycogen, structure 4 (glycogenin-1,6-{2[1,4-Glc], [1,4-Glc]})  (periplasm)

2. Oligo-1, 6-Glucosidase (Glygn4 -> Glygn5), Extracellular, periplasmatic
   glycogen, structure 4 (glycogenin-1,6-{2[1,4-Glc], [1,4-Glc]}) + H2O => D-glucose + glycogen, structure 5 (glycogenin-2[1,4-Glc])  (periplasm)

3. Glucoamylase, Extracellular (Glygn5 -> Malt), periplasmatic
   glycogen, structure 5 (glycogenin-2[1,4-Glc]) + H2O => Tyr-194 of apo-glycogenin protein (primer for glycogen synthesis) + Maltose  (periplasm)

4. Amylopectin hydrolysis, periplasmatic
   Amylopectin, 900 repeat units + 299 H2O => 300 maltotriose  (periplasm)

5. amylose hydrolysis by alpha-1,4-amylase, periplasmatic
   amylose (n=300 repeat units, alpha-1,4-glc) + 199 H2O => 100 D-glucose + 100 Maltose  (periplasm)

6. 1,4-beta-D-Glucan glucohydrolase, EC 3.2.1.21
   cellobiose + H2O => 2 D-glucose  (cytosol)
   Genes: ERR1022358.contigs.RAST.CDS.3101 or ERR1022358.contigs.RAST.CDS.487

7. beta-glucosidase (methyl-alpha-D-glucoside), EC 3.2.1.21
   H2O + alpha-Methyl-D-glucoside <=> D-glucose + methanol  (cytosol)
   Genes: ERR1022358.contigs.RAST.CDS.3101 or ERR1022358.contigs.RAST.CDS.487

8. beta-glucosidase, EC 3.2.1.21
   H2O + beta-Methylglucoside <=> D-glucose + methanol  (cytosol)
   Genes: ERR1022358.contigs.RAST.CDS.3101 or ERR1022358.contigs.RAST.CDS.487

9. Maltodextrin glucosidase (dextrin), EC 3.2.1.20
   Dextrin + 5 H2O => 6 D-glucose  (cytosol)

10. glycogen phosphorylase
   Glycogen + phosphate => D-Glucose 1-phosphate  (cytosol)
   Genes: ERR1022358.contigs.RAST.CDS.2788 or ERR1022358.contigs.RAST.CDS.549

11. Glucose-1-phosphate cytidylyltransferase (EC 2.7.7.33)
   CTP + D-Glucose 1-phosphate + H+ <=> CDPglucose + Diphosphate  (cytosol)
   Genes: ERR1022358.contigs.RAST.CDS.3465

12. Maltodextrin Glucosidase (Maltotriose), EC 3.2.1.20
   H2O + maltotriose => D-glucose + Maltose  (cytosol)

13. Amylomaltase (maltotriose), EC 2.4.1.25
   Maltose + maltotriose => D-glucose + Maltotetraose  (cytosol)
   Genes: ERR1022358.contigs.RAST.CDS.2202

14. Amylomaltase (maltotetraose), EC 2.4.1.25
   Maltose + Maltotetraose => D-glucose + maltopentaose  (cytosol)
   Genes: ERR1022358.contigs.RAST.CDS.2202

15. Amylomaltase (maltopentaose), EC 2.4.1.25
   Maltose + maltopentaose => D-glucose + Maltohexaose  (cytosol)
   Genes: ERR1022358.contigs.RAST.CDS.2202

16. Amylomaltase (maltohexaose), EC 2.4.1.25
   Maltose + Maltohexaose => D-glucose + maltoheptaose  (cytosol)
   Genes: ERR1022358.contigs.RAST.CDS.2202

17. Alpha-Glucosidase, EC 3.2.1.20
   H2O + Maltose => 2 D-glucose  (cytosol)
   Genes: ERR1022358.contigs.RAST.CDS.3103 or ERR1022358.contigs.RAST.CDS.3087 or ERR1022358.contigs.RAST.CDS.4361 or ERR1022358.contigs.RAST.CDS.3191 or ERR1022358.contigs.RAST.CDS.1440 or ERR1022358.contigs.RAST.CDS.1530

18. maltose O-acetyltransferase, EC 2.3.1.79
   Acetyl-CoA + Maltose <=> Acetyl-maltose + CoA  (cytosol)
   Genes: ERR1022358.contigs.RAST.CDS.3566 or ERR1022358.contigs.RAST.CDS.3308

19. alpha,alpha-trehalose-phosphate synthase (UDP-forming), EC 2.4.1.15
   D-Glucose 6-phosphate + UDPglucose => H+ + alpha,alpha-Trehalose 6-phosphate + UDP  (cytosol)
   Genes: ERR1022358.contigs.RAST.CDS.3582

20. trehalose-phosphatase, EC 3.1.3.12
   H2O + alpha,alpha-Trehalose 6-phosphate => phosphate + Trehalose  (cytosol)
   Genes: ERR1022358.contigs.RAST.CDS.3582

21. Alpha, Alpha-Trehalase, EC 3.2.1.28
   H2O + Trehalose => 2 D-glucose  (cytosol)
   Genes: ERR1022358.contigs.RAST.CDS.1719 or ERR1022358.contigs.RAST.CDS.1719

Genes: ERR1022358.contigs.RAST.CDS.2202, ERR1022358.contigs.RAST.CDS.3101, ERR1022358.contigs.RAST.CDS.487, ERR1022358.contigs.RAST.CDS.3465, ERR1022358.contigs.RAST.CDS.2788, ERR1022358.contigs.RAST.CDS.549, ERR1022358.contigs.RAST.CDS.3103, ERR1022358.contigs.RAST.CDS.3087, ERR1022358.contigs.RAST.CDS.4361, ERR1022358.contigs.RAST.CDS.3191, ERR1022358.contigs.RAST.CDS.1440, ERR1022358.contigs.RAST.CDS.1530, ERR1022358.contigs.RAST.CDS.3566, ERR1022358.contigs.RAST.CDS.3308, ERR1022358.contigs.RAST.CDS.3582, ERR1022358.contigs.RAST.CDS.1719